Glutathione metabolism in Homo sapiens
Subsystem of Generic genome-scale metabolic model of Homo sapiens (QuantitativeBiology/ai-hackathon-humangem), a genome-scale metabolic model of Homo sapiens. It holds 17 reactions and 32 genes.

- formylglutathione + H+ + NADH <=> hydroxymethylglutathione + NAD+ in the cytosol. S-(hydroxymethyl)glutathione dehydrogenase (EC 1.1.1.284), encoded by ADH5. PMID 18288723.
- formylglutathione + H2O => formate + GSH + H+ in the cytosol. S-Formylglutathione hydrolase (EC 3.1.2.12), encoded by ESD. PMID 18288723.
- 2 GSH + H2O2 => GSSG + 2 H2O in the cytosol. glutathione:hydrogen-peroxide oxidoreductase (EC 1.11.1.9, 1.11.1.24, 1.11.1.25, 1.11.1.26, 1.11.1.27, 1.11.1.28, 1.11.1.29), encoded by GPX7 or PRDX1 or PRDX6 or PRDX5 or GPX8 or PRDX3 or GPX4 or PRDX2 or GPX2 or GPX6 or GPX3 or GPX5 or GPX1. PMID 12427732, 2229017, 25178, 28781, 4209402, 6882790, 7437054.
- GSSG + H+ + NADH => 2 GSH + NAD+ in the cytosol. glutathione:NAD+ oxidoreductase (EC 1.8.1.7), encoded by GSR. PMID 10781871, 12821209, 237878, 31912, 4380255, 8981046, 9621574.
- GSH + H2O => cys-gly + glutamate in the cytosol. glutathione gamma-glutamylaminopeptidase (EC 2.3.2.2, 3.4.11.4), encoded by GGT5 or GGT1 or GGTLC2 or GGT7 or GGT6 or GGTLC3. PMID 1968061, 3511062.
- cys-gly + H2O => cysteine + glycine in the cytosol. L-cysteinylglycine dipeptidase (EC 3.4.11.1, 3.4.11.2), encoded by LAP3 or NPEPPS or ANPEP. PMID 16189153, 9751082.
- ATP + cysteine + glutamate => ADP + gamma-glutamyl-cysteine + H+ + Pi in the cytosol. L-glutamate:L-cysteine gamma-ligase (ADP-forming) (EC 6.3.2.2), encoded by GCLC and GCLM. PMID 10218110, 10978506.
- ATP + gamma-glutamyl-cysteine + glycine => ADP + GSH + H+ + Pi in the cytosol. gamma-L-glutamyl-L-cysteine:glycine ligase (ADP-forming) (EC 6.3.2.3), encoded by GSS. PMID 10978506, 11080313, 2888673.
- alanine [cytosol] + GSH [cytosol] => (5-L-glutamyl)-L-amino acid [extracellular] + cys-gly [extracellular]. gamma-glutamyltransferase (alanine) (EC 2.3.2.2), encoded by GGT5 or GGT1 or GGTLC2 or GGT7 or GGTLC1 or GGT6.
- (5-L-glutamyl)-L-amino acid [extracellular] => 5-oxoproline [cytosol] + alanine [cytosol]. gamma-glutamylcyclotransferase ((5-L-glutamyl)-L-amino acid) (EC 4.3.2.9), encoded by GGCT or GGACT.
- 5-oxoproline + ATP + 2 H2O => ADP + glutamate + H+ + Pi in the cytosol. 5-oxo-L-proline amidohydrolase (ATP-hydrolysing) (EC 3.5.2.9), encoded by OPLAH. PMID 10078874, 9516961.
- cys-gly + H2O => cysteine + glycine in the extracellular. L-cysteinylglycine dipeptidase (EC 3.4.11.1, 3.4.11.2), encoded by LAP3 or NPEPPS or ANPEP. PMID 16189153, 9751082.
- gamma-glutamyl-cysteine => 5-oxoproline + cysteine in the cytosol. gamma-glutamylcyclotransferase (gamma-glutamyl-cysteine) (EC 4.3.2.9), encoded by GGCT or GGACT. PMID 6137189.
- 2 GSH + H2O2 => GSSG + 2 H2O in the extracellular. glutathione:hydrogen-peroxide oxidoreductase (EC 1.11.1.9, 1.11.1.24, 1.11.1.25, 1.11.1.26, 1.11.1.27, 1.11.1.28, 1.11.1.29), encoded by GPX7 or PRDX1 or PRDX6 or PRDX5 or GPX8 or GPX4 or PRDX2 or GPX2 or GPX6 or GPX3 or GPX5 or GPX1. PMID 12427732, 2229017, 25178, 28781, 4209402, 6882790, 7437054.
- GSH + H2O => cys-gly + glutamate in the extracellular. glutathione gamma-glutamylaminopeptidase (EC 2.3.2.2, 3.4.11.4), encoded by GGT5 or GGT1 or GGTLC2 or GGT7 or GGT6 or GGTLC3. PMID 1968061, 3511062.
- GSSG + H+ + NADH => 2 GSH + NAD+ in the mitochondria. glutathione:NAD+ oxidoreductase (EC 1.8.1.7), encoded by GSR. PMID 10781871, 12821209, 237878, 31912, 4380255, 8981046, 9621574.
- 2 GSH + H2O2 => GSSG + 2 H2O in the mitochondria. glutathione:hydrogen-peroxide oxidoreductase (EC 1.11.1.9, 1.11.1.24, 1.11.1.25, 1.11.1.26, 1.11.1.27, 1.11.1.28, 1.11.1.29), encoded by GPX7 or PRDX1 or PRDX6 or PRDX5 or GPX8 or PRDX3 or GPX4 or PRDX2 or GPX2 or GPX6 or GPX3 or GPX5 or GPX1. PMID 12427732, 2229017, 25178, 28781, 4209402, 6882790, 7437054.

Genes: GSR, OPLAH, ADH5, ESD, GPX7, PRDX1, PRDX6, PRDX5, GPX8, PRDX3, GPX4, PRDX2, GPX2, GPX6, GPX3, GPX5, GPX1, GGT5, GGT1, GGTLC2, GGT7, GGT6, GGTLC3, GCLC, GCLM, GSS, LAP3, NPEPPS, ANPEP, GGCT, GGACT, GGTLC1